Purine catabolism in Streptococcus oralis Uo5
Subsystem of AGORA 1.03 Streptococcus oralis Uo5, a genome-scale metabolic model of Streptococcus oralis Uo5. It holds 9 reactions and 8 genes.

1. 5aizc decarboxylase (5AIZCDC)
   5-amino-1-(5-phospho-D-ribosyl)imidazole-4-carboxylate + H+ -> 5-amino-1-(5-phospho-D-ribosyl)imidazole + CO2  (cytosol)
   Genes: (g.3717.peg.1153 and g.3717.peg.1007) or g.3717.peg.1153 or g.3717.peg.1007

2. 5-Nucleotidase (IMP) (NTD11), EC 3.1.3.5, 3.1.3.99
   H2O + IMP -> Inosine + phosphate  (cytosol)
   Genes: g.3717.peg.826

3. Purine-Nucleoside Phosphorylase (Inosine) (PUNP5), EC 2.4.2.1, 2.4.2.15
   Inosine + phosphate <-> Hypoxanthine + alpha-D-Ribose 1-phosphate  (cytosol)
   Genes: g.3717.peg.46 or g.3717.peg.788

4. Purine-Nucleoside Phosphorylase (Deoxyinosine) (PUNP6), EC 2.4.2.1, 2.4.2.4
   Deoxyinosine + phosphate <-> 2-Deoxy-D-ribose 1-phosphate + Hypoxanthine  (cytosol)
   Genes: g.3717.peg.46 or g.3717.peg.788

5. Purine-Nucleoside Phosphorylase (Deoxyadenosine) (PUNP2), EC 2.4.2.1
   2-deoxyadenosine + phosphate <-> 2-Deoxy-D-ribose 1-phosphate + Adenine  (cytosol)
   Genes: g.3717.peg.788 or g.3717.peg.46

6. Purine-Nucleoside Phosphorylase (Deoxyguanosine) (PUNP4), EC 2.4.2.1, 2.4.2.4
   Deoxyguanosine + phosphate <-> 2-Deoxy-D-ribose 1-phosphate + Guanine  (cytosol)
   Genes: g.3717.peg.46 or g.3717.peg.788

7. Purine-Nucleoside Phosphorylase (Guanosine) (PUNP3), EC 2.4.2.1, 2.4.2.15
   Guanosine + phosphate <-> Guanine + alpha-D-Ribose 1-phosphate  (cytosol)
   Genes: g.3717.peg.788 or g.3717.peg.46

8. Ureidoglycine aminohydrolase (URDGLYAH)
   H2O + Ureidoglycine <-> Ammonium + (-)-Ureidoglycolate  (cytosol)
   Genes: g.3717.peg.1437

9. xanthine phosphoribosyltransferase (XPPT), EC 2.4.2.22, 2.4.2.8
   5-Phospho-alpha-D-ribose 1-diphosphate + Xanthine -> Diphosphate + Xanthosine 5-phosphate  (cytosol)
   Genes: g.3717.peg.178 or g.3717.peg.1747

Genes: g.3717.peg.1153, g.3717.peg.1007, g.3717.peg.826, g.3717.peg.788, g.3717.peg.46, g.3717.peg.1437, g.3717.peg.178, g.3717.peg.1747